Pathway: Biosynthesis of nucleotide sugars - Paracrocinitomix mangrovi
KEGG pathway crm01250
Organism: Paracrocinitomix mangrovi (Prokaryotes > Bacteria > Bacteroidota > Paracrocinitomix)
Derived from the reference map by orthology, which does not show that the pathway is active here.
Class: Pathway map

ADP-LDmanHep biosynthesis, sedoheptulose-7P => ADP-LDmanHep (module M00064, complete in this genome):
Step 1: Sedoheptulose 7-phosphate <=> D-glycero-beta-D-manno-Heptose 7-phosphate (R05645, EC 5.3.1.28). Catalysed by D-sedoheptulose 7-phosphate isomerase: lpcA (K6119_06955).
Step 2: D-glycero-beta-D-manno-Heptose 7-phosphate => D-glycero-beta-D-manno-Heptose 1,7-bisphosphate. ATP + D-glycero-beta-D-manno-Heptose 7-phosphate <=> ADP + D-glycero-beta-D-manno-Heptose 1,7-bisphosphate (R05646, EC 2.7.1.167). Catalysed by D-glycero-beta-D-manno-heptose-7-phosphate kinase: K6119_04810.
Step 3: D-glycero-beta-D-manno-Heptose 1,7-bisphosphate => D-glycero-beta-D-manno-Heptose 1-phosphate. D-glycero-beta-D-manno-Heptose 1,7-bisphosphate + H2O <=> D-glycero-beta-D-manno-Heptose 1-phosphate + Orthophosphate (R05647, EC 3.1.3.82). Catalysed by D-glycero-D-manno-heptose 1,7-bisphosphate phosphatase: K6119_16900.
Step 4: D-glycero-beta-D-manno-Heptose 1-phosphate => ADP-D-glycero-beta-D-manno-heptose. ATP + D-glycero-beta-D-manno-Heptose 1-phosphate <=> Diphosphate + ADP-D-glycero-beta-D-manno-heptose (R05644, EC 2.7.7.70). Catalysed by D-glycero-beta-D-manno-heptose 1-phosphate adenylyltransferase: rfaE2 (K6119_07755).
Step 5: ADP-D-glycero-beta-D-manno-heptose <=> ADP-L-glycero-beta-D-manno-heptose (R05176, EC 5.1.3.20). Catalysed by ADP-L-glycero-D-manno-heptose 6-epimerase: rfaD (K6119_15490).

UDP-ManNAc3NAcA biosynthesis, UDP-GlcNAc => UDP-ManNAc3NAcA (module M01035, complete in this genome):
Step 1: UDP-N-acetyl-alpha-D-glucosamine => UDP-N-acetyl-2-amino-2-deoxy-D-glucuronate. UDP-N-acetyl-alpha-D-glucosamine + 2 NAD+ + H2O <=> UDP-N-acetyl-2-amino-2-deoxy-D-glucuronate + 2 NADH + 2 H+ (R00421, EC 1.1.1.136). Catalysed by UDP-N-acetyl-D-glucosamine/UDP-N-acetyl-D-galactosamine dehydrogenase: K6119_07375.
Step 2: UDP-N-acetyl-2-amino-2-deoxy-D-glucuronate => UDP-2-acetamido-2-deoxy-alpha-D-ribo-hex-3-uluronate. UDP-N-acetyl-2-amino-2-deoxy-D-glucuronate + NAD+ <=> UDP-2-acetamido-2-deoxy-alpha-D-ribo-hex-3-uluronate + NADH + H+ (R10140, EC 1.1.1.335). Catalysed by UDP-N-acetyl-2-amino-2-deoxyglucuronate dehydrogenase: K6119_07370.
Step 3: UDP-2-acetamido-2-deoxy-alpha-D-ribo-hex-3-uluronate => UDP-2-acetamido-3-amino-2,3-dideoxy-alpha-D-glucuronate. UDP-2-acetamido-2-deoxy-alpha-D-ribo-hex-3-uluronate + L-Glutamate <=> UDP-2-acetamido-3-amino-2,3-dideoxy-alpha-D-glucuronate + 2-Oxoglutarate (R10141, EC 2.6.1.98). Catalysed by UDP-2-acetamido-2-deoxy-ribo-hexuluronate aminotransferase: K6119_07350.
Step 4: UDP-2-acetamido-3-amino-2,3-dideoxy-alpha-D-glucuronate => UDP-2,3-diacetamido-2,3-dideoxy-alpha-D-glucuronate. Acetyl-CoA + UDP-2-acetamido-3-amino-2,3-dideoxy-alpha-D-glucuronate <=> CoA + UDP-2,3-diacetamido-2,3-dideoxy-alpha-D-glucuronate (R10100, EC 2.3.1.201). Catalysed by UDP-2-acetamido-3-amino-2,3-dideoxy-glucuronate N-acetyltransferase: K6119_07365.
Step 5: UDP-2,3-diacetamido-2,3-dideoxy-alpha-D-glucuronate <=> UDP-2,3-diacetamido-2,3-dideoxy-alpha-D-mannuronate (R09600, EC 5.1.3.23). Catalysed by UDP-GlcNAc3NAcA epimerase: wecB (K6119_19005).

dTDP-L-Rha biosynthesis, Glc-1P => dTDP-L-Rha (module M00793, complete in this genome):
Step 1: D-Glucose 1-phosphate => dTDP-glucose. dTTP + D-Glucose 1-phosphate <=> Diphosphate + dTDP-glucose (R02328, EC 2.7.7.24). Catalysed by glucose-1-phosphate thymidylyltransferase: rfbA (K6119_04915), K6119_13855.
Step 2: dTDP-glucose => dTDP-4-oxo-6-deoxy-D-glucose. dTDP-glucose <=> dTDP-4-oxo-6-deoxy-D-glucose + H2O (R06513, EC 4.2.1.46). Catalysed by dTDP-glucose 4,6-dehydratase: K6119_07360, rfbB (K6119_07380).
Step 3: dTDP-4-oxo-6-deoxy-D-glucose <=> dTDP-4-dehydro-beta-L-rhamnose (R06514, EC 5.1.3.13). Catalysed by dTDP-4-dehydrorhamnose 3,5-epimerase: rfbC (K6119_01650).
Step 4: dTDP-4-dehydro-beta-L-rhamnose => dTDP-L-rhamnose. dTDP-L-rhamnose + NADP+ <=> dTDP-4-dehydro-beta-L-rhamnose + NADPH + H+ (R02777, EC 1.1.1.133). Catalysed by dTDP-4-dehydrorhamnose reductase: K6119_14880.

UDP-GalNAcA biosynthesis, UDP-GlcNAc => UDP-GalNAcA (module M01036, complete in this genome):
Step 1: UDP-N-acetyl-alpha-D-glucosamine => UDP-N-acetyl-2-amino-2-deoxy-D-glucuronate. Reaction R00421 (K6119_07375), as in step 1 of module M01035.
Step 2: UDP-N-acetyl-2-amino-2-deoxy-D-glucuronate <=> UDP-N-acetyl-D-galactosaminuronic acid (R08706, EC 5.1.3.45). Catalysed by UDP-N-acetylglucosamine/UDP-N-acetyl-alpha-D-glucosaminouronate 4-epimerase: K6119_04495.
Step 3: From the substrate of step 1: UDP-N-acetyl-alpha-D-glucosamine <=> UDP-N-acetyl-D-galactosamine (R00418, EC 5.1.3.7). Catalysed by UDP-N-acetylglucosamine/UDP-N-acetyl-alpha-D-glucosaminouronate 4-epimerase: K6119_04495.
Step 4: UDP-N-acetyl-D-galactosamine => UDP-N-acetyl-D-galactosaminuronic acid. UDP-N-acetyl-D-galactosamine + 2 NAD+ + H2O <=> UDP-N-acetyl-D-galactosaminuronic acid + 2 NADH + 2 H+ (R06894, EC 1.1.1.-). Catalysed by UDP-N-acetyl-D-glucosamine/UDP-N-acetyl-D-galactosamine dehydrogenase: K6119_07375.

GDP-Man biosynthesis, Fru-6P => GDP-Man (module M01000, complete in this genome):
Step 1: D-Fructose 6-phosphate <=> D-Mannose 6-phosphate. D-Mannose 6-phosphate <=> D-Fructose 6-phosphate (R00772, EC 5.3.1.8). Catalysed by glucose/mannose-6-phosphate isomerase: K6119_12690.
Step 2: D-Mannose 6-phosphate <=> D-Mannose 1-phosphate (R01818, EC 5.4.2.8). Catalysed by phosphomannomutase: glmM (K6119_16590).
Step 3: D-Mannose 1-phosphate => GDP-mannose. GTP + D-Mannose 1-phosphate <=> Diphosphate + GDP-mannose (R00885, EC 2.7.7.13). Catalysed by mannose-1-phosphate guanylyltransferase: K6119_14745.

GDP-L-Fuc biosynthesis, GDP-Man => GDP-L-Fuc (module M01016, complete in this genome):
Step 1: GDP-mannose => GDP-4-dehydro-6-deoxy-D-mannose. GDP-mannose <=> GDP-4-dehydro-6-deoxy-D-mannose + H2O (R00888, EC 4.2.1.47). Catalysed by GDPmannose 4,6-dehydratase: gmd (K6119_07805).
Step 2: GDP-4-dehydro-6-deoxy-D-mannose => GDP-L-fucose. GDP-L-fucose + NADP+ <=> GDP-4-dehydro-6-deoxy-D-mannose + NADPH + H+ (R05692, EC 1.1.1.271). Catalysed by GDP-L-fucose synthase: K6119_07810.

UDP-MurNAc biosynthesis, Fru-6P => UDP-MurNAc (module M00995, partly present):
Step 1: D-Fructose 6-phosphate => D-Glucosamine 6-phosphate. L-Glutamine + D-Fructose 6-phosphate <=> L-Glutamate + D-Glucosamine 6-phosphate (R00768, EC 2.6.1.16). Catalysed by glutamine---fructose-6-phosphate transaminase (isomerizing): glmS (K6119_12925).
Step 2: D-Glucosamine 6-phosphate => alpha-D-Glucosamine 1-phosphate. Reaction R02060. No gene is listed for this step.
Step 3: alpha-D-Glucosamine 1-phosphate => N-Acetyl-alpha-D-glucosamine 1-phosphate. Reaction R05332. No gene is listed for this step.
Step 4: N-Acetyl-alpha-D-glucosamine 1-phosphate => UDP-N-acetyl-alpha-D-glucosamine. Reaction R00416. No gene is listed for this step.
Step 5: UDP-N-acetyl-alpha-D-glucosamine => UDP-N-acetyl-3-(1-carboxyvinyl)-D-glucosamine. Phosphoenolpyruvate + UDP-N-acetyl-alpha-D-glucosamine <=> UDP-N-acetyl-3-(1-carboxyvinyl)-D-glucosamine + Orthophosphate (R00660, EC 2.5.1.7). Catalysed by UDP-N-acetylglucosamine 1-carboxyvinyltransferase: murA (K6119_11825).
Step 6: UDP-N-acetyl-3-(1-carboxyvinyl)-D-glucosamine => UDP-N-acetylmuramate. UDP-N-acetylmuramate + NAD+ <=> UDP-N-acetyl-3-(1-carboxyvinyl)-D-glucosamine + NADH + H+ (R03191, EC 1.3.1.98). Catalysed by UDP-N-acetylmuramate dehydrogenase: murB (K6119_06290). Alternatively: UDP-N-acetylmuramate + NADP+ <=> UDP-N-acetyl-3-(1-carboxyvinyl)-D-glucosamine + NADPH + H+ (R03192, EC 1.3.1.98). Catalysed by UDP-N-acetylmuramate dehydrogenase: murB.

CMP-Pse5Ac7Ac biosynthesis, UDP-GlcNAc => CMP-Pse5Ac7Ac (module M01007, partly present):
Step 1: UDP-N-acetyl-alpha-D-glucosamine => UDP-2-acetamido-2,6-dideoxy-beta-L-arabino-hexos-4-ulose. UDP-N-acetyl-alpha-D-glucosamine <=> UDP-2-acetamido-2,6-dideoxy-beta-L-arabino-hexos-4-ulose + H2O (R09697, EC 4.2.1.115). Catalysed by UDP-N-acetylglucosamine 4,6-dehydratase: pseB (K6119_04540).
Step 2: UDP-2-acetamido-2,6-dideoxy-beta-L-arabino-hexos-4-ulose => UDP-4-amino-4,6-dideoxy-N-acetyl-beta-L-altrosamine. Reaction R09825. No gene is listed for this step.
Step 3: UDP-4-amino-4,6-dideoxy-N-acetyl-beta-L-altrosamine => UDP-2,4-bis(acetamido)-2,4,6-trideoxy-beta-L-altropyranose. Reaction R09842. No gene is listed for this step.
Step 4: UDP-2,4-bis(acetamido)-2,4,6-trideoxy-beta-L-altropyranose => 2,4-Bis(acetamido)-2,4,6-trideoxy-beta-L-altropyranose. Reaction R09834. No gene is listed for this step.
Step 5: 2,4-Bis(acetamido)-2,4,6-trideoxy-beta-L-altropyranose => Pseudaminic acid. 2,4-Bis(acetamido)-2,4,6-trideoxy-beta-L-altropyranose + Phosphoenolpyruvate + H2O <=> Pseudaminic acid + Orthophosphate (R09841, EC 2.5.1.97). Catalysed by pseudaminic acid synthase: pseI (K6119_04505).
Step 6: Pseudaminic acid => CMP-pseudaminic acid. Pseudaminic acid + CTP <=> CMP-pseudaminic acid + Diphosphate (R09843, EC 2.7.7.81). Catalysed by pseudaminic acid cytidylyltransferase: pseF (K6119_04530).

CMP-KDO biosynthesis, ribulose-5P => CMP-KDO (module M00063, partly present):
Step 1: D-Ribulose 5-phosphate => D-Arabinose 5-phosphate. Reaction R01530. No gene is listed for this step.
Step 2: D-Arabinose 5-phosphate => 3-Deoxy-D-manno-octulosonate 8-phosphate. Reaction R03254. No gene is listed for this step.
Step 3: 3-Deoxy-D-manno-octulosonate 8-phosphate => 3-Deoxy-D-manno-octulosonate. 3-Deoxy-D-manno-octulosonate 8-phosphate + H2O <=> 3-Deoxy-D-manno-octulosonate + Orthophosphate (R03350, EC 3.1.3.45). Catalysed by 3-deoxy-D-manno-octulosonate 8-phosphate phosphatase (KDO 8-P phosphatase): K6119_01595.
Step 4: 3-Deoxy-D-manno-octulosonate => CMP-3-deoxy-D-manno-octulosonate. CTP + 3-Deoxy-D-manno-octulosonate <=> Diphosphate + CMP-3-deoxy-D-manno-octulosonate (R03351, EC 2.7.7.38). Catalysed by 3-deoxy-manno-octulosonate cytidylyltransferase (CMP-KDO synthetase): kdsB (K6119_10155).

GDP-DDmanHep biosynthesis, sedoheptulose-7P => GDP-DDmanHep (module M01028, partly present):
Step 1: Sedoheptulose 7-phosphate <=> D-glycero-alpha-D-manno-Heptose 7-phosphate (R09769, EC 5.3.1.28). Catalysed by D-sedoheptulose 7-phosphate isomerase: lpcA.
Step 2: D-glycero-alpha-D-manno-Heptose 7-phosphate => D-glycero-alpha-D-manno-Heptose 1,7-bisphosphate. Reaction R09770. No gene is listed for this step.
Step 3: D-glycero-alpha-D-manno-Heptose 1,7-bisphosphate => D-glycero-alpha-D-manno-Heptose 1-phosphate. D-glycero-alpha-D-manno-Heptose 1,7-bisphosphate + H2O <=> D-glycero-alpha-D-manno-Heptose 1-phosphate + Orthophosphate (R09771, EC 3.1.3.83). Catalysed by D-glycero-D-manno-heptose 1,7-bisphosphate phosphatase: K6119_16900.
Step 4: D-glycero-alpha-D-manno-Heptose 1-phosphate => GDP-D-glycero-alpha-D-manno-heptose. Reaction R09772. No gene is listed for this step.

Further reactions:
* 1,6-Anhydro-N-acetyl-beta-muramate => N-Acetylmuramic acid 6-phosphate. ATP + 1,6-Anhydro-N-acetyl-beta-muramate + H2O <=> ADP + N-Acetylmuramic acid 6-phosphate (R12755, EC 2.7.1.170). Catalysed by anhydro-N-acetylmuramic acid kinase: K6119_06775.
* alpha-D-Glucose => alpha-D-Glucose 6-phosphate. ATP + alpha-D-Glucose <=> ADP + alpha-D-Glucose 6-phosphate (R01786, EC 2.7.1.2). Catalysed by glucokinase: K6119_00915.
* UDP-glucose => UDP-glucuronate. UDP-glucose + H2O + 2 NAD+ <=> UDP-glucuronate + 2 NADH + 2 H+ (R00286, EC 1.1.1.22). Catalysed by UDPglucose 6-dehydrogenase: K6119_07355.
* UDP-glucose <=> UDP-alpha-D-galactose (R00291, EC 5.1.3.2). Catalysed by UDP-glucose 4-epimerase: galE (K6119_10355).
* alpha-D-Glucose 6-phosphate <=> D-Fructose 6-phosphate (R13199, EC 5.3.1.9). Catalysed by glucose/mannose-6-phosphate isomerase: K6119_12690.

Modules complete in this genome:
* ADP-LDmanHep biosynthesis, sedoheptulose-7P => ADP-LDmanHep (M00064)
* dTDP-L-Rha biosynthesis, Glc-1P => dTDP-L-Rha (M00793)
* GDP-L-Fuc biosynthesis, GDP-Man => GDP-L-Fuc (M01016)
* UDP-GalNAcA biosynthesis, UDP-GlcNAc => UDP-GalNAcA (M01036)
* UDP-ManNAc3NAcA biosynthesis, UDP-GlcNAc => UDP-ManNAc3NAcA (M01035)
* GDP-Man biosynthesis, Fru-6P => GDP-Man (M01000)
